One subsystem of 699034.5.PATRIC.KEGGprot.bhi (csbl/cdifficile_diet_interactions), a genome-scale metabolic model of an organism or community that the file does not name: 13 reactions and 40 genes.
The model file names no subsystems; reactions are grouped by the subsystem or pathway that their identifiers have in BiGG, VMH, KEGG or MetaCyc, so a group may be only a fragment of its pathway.
The model names genes by KEGG entries, such as cdc:CD196_3227. These are probably homologs, not this organism's own genes.

1. ATP:D-tagatose-6-phosphate 1-phosphotransferase, EC 2.7.1.11, 2.7.1.144, 2.7.1.56
   D-Tagatose 6-phosphate + ATP <=> D-Tagatose 1,6-biphosphate + ADP + H+  (cytosol)
   Genes: cdc:CD196_3227 or pdc:CDIF630_03359 or cdf:CD630_31100 or cdf:CD630_33950

2. CTP:D-Tagatose 6-phosphate 1-phosphotransferase, EC 2.7.1.11
   CTP + D-Tagatose 6-phosphate <=> CDP + H+ + D-Tagatose 1,6-biphosphate  (cytosol)
   Genes: pdc:CDIF630_03359 or cdf:CD630_33950

3. ITP:D-Tagatose 6-phosphate 1-phosphotransferase, EC 2.7.1.11
   ITP + D-Tagatose 6-phosphate <=> IDP + H+ + D-Tagatose 1,6-biphosphate  (cytosol)
   Genes: pdc:CDIF630_03359 or cdf:CD630_33950

4. UTP:D-Tagatose 6-phosphate 1-phosphotransferase, EC 2.7.1.11
   UTP + D-Tagatose 6-phosphate <=> UDP + H+ + D-Tagatose 1,6-biphosphate  (cytosol)
   Genes: pdc:CDIF630_03359 or cdf:CD630_33950

5. D-Tagatose 1,6-Bisphosphate D-Glyceraldehyde-3-Phosphate-Lyase (Glycerone-Phosphate-Forming), EC 4.1.2.40
   D-Tagatose 1,6-biphosphate <=> Glycerone-phosphate + Glyceraldehyde3-phosphate  (cytosol)
   Genes: cdc:CD196_2866 or lgo:JCM16774_0618 or cdc:CD196_3224

6. Protein-N(pai)-phosphohistidine:sugar N(pai)-phosphotransferase, EC 2.7.1.69
   Dulcose + Protein N-pros-phosphohistidine <=> Galactitol 1-phosphate + Protein histidine  (cytosol)
   Genes: cdc:CD196_2168 or cdf:CD630_22820 or cdc:CD196_2136 or toc:Toce_1446 or cdc:CD196_2135 or cdc:CD196_2170 or cdc:CD196_0043 or cdc:CD196_0964 or cdf:CD630_00430 or cdf:CD630_23260 or cdf:CD630_00410

7. Protein-N(pai)-phosphohistidine:sugar N(pai)-phosphotransferase, EC 2.7.1.69
   beta-Lactose + Protein N-pros-phosphohistidine <=> Lactose-6-phosphate + Protein histidine  (cytosol)
   Genes: sscu:CEP64_06360 or csb:CLSA_c41100 or str:Sterm_3458 or sri:SELR_04240 or roc:HF520_11835 or erm:EYR00_14535 or str:Sterm_3457 or san:gbs1330 or sll:SLITO_v1c06890 or stb:SGPB_0908 or ssch:LH95_06740 or lalw:BTM29_10595 or cbv:U729_2187 or lfm:LF20184_07460 or cia:BEN51_10670

8. Protein-N(pai)-phosphohistidine:N-Acetyl-D-galactosamine N(pai)-phosphotransferase, EC 2.7.1.69
   N-Acetyl-beta-D-galactosamine + Protein N-pros-phosphohistidine <=> N-Acetyl-D-galactosamine 6-phosphate + Protein histidine  (cytosol)
   Genes: arf:AR1Y2_0555 or stea:C0679_02715

9. 4-epimerase, EC 5.1.3.2
   UDP-glucose <=> UDP-galactose  (cytosol)
   Genes: cdc:CD196_2555

10. UDPglucose:alpha-D-galactose-1-phosphate uridylyltransferase, EC 2.7.7.12
   D-Galactose 1-phosphate + UDP-glucose <=> UDP-galactose + Glucose-1-phosphate  (cytosol)
   Genes: cdc:CD196_1203

11. Sucrose Alpha-Glucohydrolase, EC 3.2.1.10, 3.2.1.20, 3.2.1.26
   H2O + Sucrose <=> D-Fructose + ALPHA-D-GLUCOSE  (cytosol)
   Genes: bif:N288_07385 or bcoh:BC6307_05690 or cdc:CD196_0424

12. Stachyose Fructohydrolase, EC 3.2.1.26
   Stachyose + H2O <=> Manninotriose + D-Fructose  (cytosol)
   Genes: bcoh:BC6307_05690

13. Raffinose Fructohydrolase, EC 3.2.1.26
   Melitose + H2O <=> Melibiose + D-Fructose  (cytosol)
   Genes: bcoh:BC6307_05690

Genes: cdc:CD196_3227, pdc:CDIF630_03359, cdf:CD630_31100, cdf:CD630_33950, cdc:CD196_2168, cdf:CD630_22820, cdc:CD196_2136, toc:Toce_1446, cdc:CD196_2135, cdc:CD196_2170, cdc:CD196_0043, cdc:CD196_0964, cdf:CD630_00430, cdf:CD630_23260, cdf:CD630_00410, sscu:CEP64_06360, csb:CLSA_c41100, str:Sterm_3458, sri:SELR_04240, roc:HF520_11835, erm:EYR00_14535, str:Sterm_3457, san:gbs1330, sll:SLITO_v1c06890, stb:SGPB_0908, ssch:LH95_06740, lalw:BTM29_10595, cbv:U729_2187, lfm:LF20184_07460, cia:BEN51_10670, cdc:CD196_2555, cdc:CD196_1203, arf:AR1Y2_0555, stea:C0679_02715, bif:N288_07385, bcoh:BC6307_05690, cdc:CD196_0424, cdc:CD196_2866, lgo:JCM16774_0618, cdc:CD196_3224

Subsystem: Galactose metabolism